superpathway of histidine, purine, and pyrimidine biosynthesis in an organism or community that the file does not name
Subsystem of Model Exported from COBRA Toolbox (duartetorreserick/Genome-scale_metabolic_reconstruction), a genome-scale metabolic model of an organism or community that the file does not name. It holds 4 reactions and 13 genes.
The model file names no subsystems; reactions are grouped by the subsystem or pathway that their identifiers have in BiGG, VMH, KEGG or MetaCyc, so a group may be only a fragment of its pathway.

1. ATP:nucleoside-phosphate phosphotransferase (RXN-12002), EC 2.7.4.14, 2.7.4.22
   ATP + UMP → ADP + UDP  (cytosol)
   Genes: G_PHVUL.010G040800 or G_PHVUL.011G004800 or G_PHVUL.007G105700 or G_PHVUL.007G224400 or G_PHVUL.002G270500

2. ATP:nucleoside-diphosphate phosphatransferase (UDPKIN-RXN), EC 2.7.4.6
   ATP + UDP → ADP + UTP  (cytosol)

3. UTP:ammonia ligase(ADP-forming) (CTPSYN-RXN), EC 6.3.4.2
   H2O + ATP + UTP + L-glutamine → 2 H+ + ADP + phosphate + L-glutamate + CTP  (cytosol)
   Genes: G_PHVUL.007G216100 or G_PHVUL.011G180900 or G_PHVUL.005G044500 or G_PHVUL.003G274700

4. ATP:D-ribose-5-phosphate pyrophosphotransferase (PRPPSYN-RXN), EC 2.7.6.1
   ATP + D-ribose 5-phosphate → H+ + AMP + 5-phospho-alpha-D-ribose 1-diphosphate  (cytosol)
   Genes: G_PHVUL.010G040300 or G_PHVUL.003G228800 or G_PHVUL.006G033400 or G_PHVUL.002G150900